One subsystem of Path2Models BMID000000140277, a genome-scale metabolic model of Streptomyces violaceusniger Tu 4113: 9 reactions and 18 genes.
The model assigns no subsystems; reactions are grouped by the KEGG pathway of their KEGG reaction, so a group may be only a fragment of its pathway. Arrows are two-way because the pipeline did not curate directions.

- H(+) + glycolate + Cl(-) ⇌ chloroacetate + H2O in the intracellular. Chloroacetic acid halidohydrolase (EC 3.8.1.10, 3.8.1.2, 3.8.1.3, 3.8.1.9), encoded by Strvi_9110 or MetaCyc_GHK6_142_MONOMER or MetaCyc_GHK6_2561_MONOMER or MetaCyc_GHK6_8557_MONOMER or MetaCyc_GHK6_8938_MONOMER.
- 2 H(+) + NADH(2-) + chloroacetate ⇌ chloroacetaldehyde + H2O + NAD(+) in the intracellular. Chloroacetaldehyde:NAD+ oxidoreductase (EC 1.2.1.-, 1.2.1.3), encoded by Strvi_3149 or Strvi_8918 or MetaCyc_GHK6_3025_MONOMER.
- H(+) + NADH(2-) + trans-3-Chloroallyl aldehyde ⇌ 3-chloroprop-2-en-1-ol + NAD(+) in the intracellular. trans-3-Chloro-2-propene-1-ol:NAD+ oxidoreductase (EC 1.1.1.1), encoded by Strvi_0971 or Strvi_3326 or Strvi_4446 or Strvi_4559 or Strvi_7392 or Strvi_7974.
- H(+) + NADH(2-) + cis-3-Chloroallyl aldehyde ⇌ cis-3-chloroprop-2-en-1-ol + NAD(+) in the intracellular. cis-3-chloro-2-propene-1-ol:NAD+ oxidoreductase (EC 1.1.1.1), encoded by Strvi_0971 or Strvi_3326 or Strvi_4446 or Strvi_4559 or Strvi_7392 or Strvi_7974.
- H2O + formaldehyde + NAD(+) ⇌ 2 H(+) + NADH(2-) + formate in the intracellular. Formaldehyde:NAD+ oxidoreductase (EC 1.2.1.22, 1.2.1.24, 1.2.1.3, 1.2.1.32, 1.2.1.46, 1.5.1.12), encoded by Strvi_3425 or Strvi_3648.
- 5 H(+) + 2 formate + 3 Cl(-) + NAD(+) ⇌ H(+) + NADH(2-) + trichloroethene + 2 H2O + dioxygen in the intracellular. toluene dioxygenase (EC 1.14.12.11), encoded by Strvi_5717 or Strvi_7013.
- 4 H(+) + 3 Cl(-) + glyoxylate + NAD(+) ⇌ H(+) + NADH(2-) + trichloroethene + H2O + dioxygen in the intracellular. toluene dioxygenase (EC 1.14.12.11), encoded by Strvi_5717 or Strvi_7013.
- H2O + trans-3-Chloroallyl aldehyde ⇌ 2 H(+) + 3-chloroacrylate in the intracellular. R05237 (EC 1.2.1.3), encoded by Strvi_3149 or Strvi_8918.
- H2O + cis-3-Chloroallyl aldehyde ⇌ 2 H(+) + cis-3-Chloroacrylic acid in the intracellular. R05238 (EC 1.2.1.3), encoded by Strvi_3149 or Strvi_8918.

Subsystem: Chloroalkane and chloroalkene degradation